Organism: Rattus norvegicus
Category: Metabolic

Description
A triglyceride (TG, triacylglycerol, TAG, or triacylglyceride) is an ester derived from glycerol and three fatty acids. Triglycerides are the main constituents of body fat in humans and other animals, as well as vegetable fat. They are also present in the blood to enable the bidirectional transference of adipose fat and blood glucose from the liver, and are a major component of human skin oils (Wikipedia). De novo biosynthesis of triglycerides is also known as the phosphatidic acid pathway, and it is mainly associated with the liver and adipose tissue. All membrane-localized enzymes are coloured dark green in the image. First, dihydroxyacetone phosphate (or glycerone phosphate) from glycolysis is used by the cytosolic enzyme glycerol-3-phosphate dehydrogenase [NAD(+)] to synthesize sn-glycerol 3-phosphate. Second, the mitochondrial outer membrane enzyme glycerol-3-phosphate acyltransferase esterifies an acyl-group to the sn-1 position of sn-glycerol 3-phosphate to form 1-acyl-sn-glycerol 3-phosphate (lysophosphatidic acid or LPA). The next three steps are localized to the endoplasmic reticulum membrane. The enzyme 1-acyl-sn-glycerol-3-phosphate acyltransferase converts LPA into phosphatidic acid (1,2-diacyl-sn-glycerol 3-phosphate) by esterifying an acyl-group to the sn-2 position of the glycerol backbone. Next, magnesium-dependent phosphatidate phosphatase catalyzes the conversion of phosphatidic acid into diacylglycerol. Last, the enzyme diacylglycerol O-acyltransferase synthesizes triacylglycerol from diacylglycerol and a fatty acyl-CoA.

Steps
1. NADH + Dihydroxyacetone phosphate + Hydrogen Ion => NAD + Glycerol 3-phosphate; catalyst: Glycerol-3-phosphate dehydrogenase [NAD(+)], cytoplasmic (Gpd1l)
2. Isoeicosanoyl-CoA + Glycerol 3-phosphate => Coenzyme A + LPA(i-20:0/0:0); catalyst: Glycerol-3-phosphate acyltransferase 2, mitochondrial (Gpat2)
3. Transport: LPA(i-20:0/0:0) [Mitochondrial Outer Membrane] => LPA(i-20:0/0:0) [Endoplasmic Reticulum Membrane]
4. LPA(i-20:0/0:0) + Nonadecanoyl-CoA => Coenzyme A + PA(i-20:0/19:0); catalyst: 1-acylglycerol-3-phosphate O-acyltransferase 1
5. PA(i-20:0/19:0) + Water => DG(i-20:0/19:0/0:0) + Phosphate; catalyst: Lipin 2
6. Isohexadecanoyl-CoA + DG(i-20:0/19:0/0:0) => Coenzyme A + TG(i-20:0/19:0/i-16:0); catalyst: Diacylglycerol O-acyltransferase (Dgat1)

Linked pathways
Glycolysis via Dihydroxyacetone phosphate

Proteins
Glycerol-3-phosphate dehydrogenase [NAD(+)] (Gpd1l, D3ZAP9); Glycerol-3-phosphate acyltransferase 2, mitochondrial (Gpat2, D3ZI76); 1-acylglycerol-3-phosphate O-acyltransferase 1; Lipin 2; Diacylglycerol O-acyltransferase 1 (Dgat1, Q9ERM3)

Metabolites
Coenzyme A; DG(i-20:0/19:0/0:0); Dihydroxyacetone phosphate; Glycerol 3-phosphate; Hydrogen Ion; Isoeicosanoyl-CoA; Isohexadecanoyl-CoA; LPA(i-20:0/0:0); NAD; NADH; Nonadecanoyl-CoA; PA(i-20:0/19:0); Phosphate; TG(i-20:0/19:0/i-16:0); Water

Pathway: De Novo Triacylglycerol Biosynthesis TG(i-20:0/19:0/i-16:0) (SMP0107443, PW108484)